Pentose phosphate pathway in Saccharomyces cerevisiae S288C
Subsystem of Model Exported from COBRA Toolbox (hongzhonglu/yeast_GEM_multi_omics_analysis), a genome-scale metabolic model of Saccharomyces cerevisiae S288C. It holds 13 reactions and 19 genes.

- D-glucose 6-phosphate ⇌ D-glucose 1-phosphate in the cytoplasm. phosphoglucomutase, encoded by PGM2 [YMR105C] or PGM1 [YKL127W].
- alpha-D-ribose 1-phosphate(2-) ⇌ ribose-5-phosphate in the cytoplasm. phosphopentomutase, encoded by PGM1 [YKL127W] or PGM2 [YMR105C] or PRM15 [YMR278W].
- ATP + ribose-5-phosphate → AMP + H+ + PRPP in the cytoplasm. phosphoribosylpyrophosphate synthetase, encoded by (PRS1 [YKL181W] and PRS2 [YER099C]) or (PRS1 [YKL181W] and PRS3 [YHL011C]) or (PRS1 [YKL181W] and PRS4 [YBL068W]) or (PRS2 [YER099C] and PRS5 [YOL061W]) or (PRS4 [YBL068W] and PRS5 [YOL061W]).
- D-ribulose 5-phosphate ⇌ ribose-5-phosphate in the cytoplasm. ribose-5-phosphate isomerase, encoded by RKI1 [YOR095C].
- D-xylulose 5-phosphate + ribose-5-phosphate ⇌ glyceraldehyde 3-phosphate + sedoheptulose 7-phosphate in the cytoplasm. transketolase 1, encoded by TKL2 [YBR117C] or TKL1 [YPR074C].
- glyceraldehyde 3-phosphate + sedoheptulose 7-phosphate ⇌ D-erythrose 4-phosphate + D-fructose 6-phosphate in the cytoplasm. transaldolase, encoded by NQM1 [YGR043C] or TAL1 [YLR354C].
- D-erythrose 4-phosphate + D-xylulose 5-phosphate ⇌ D-fructose 6-phosphate + glyceraldehyde 3-phosphate in the cytoplasm. transketolase 2, encoded by TKL2 [YBR117C] or TKL1 [YPR074C].
- H+ + NADPH + 5-dehydro-D-gluconate → NADP(+) + D-gluconate in the cytoplasm. D-Gluconate:NADP+ 5-oxidoreductase, no gene assigned.
- D-glucose 6-phosphate + NADP(+) → 6-O-phosphono-D-glucono-1,5-lactone + H+ + NADPH in the cytoplasm. glucose 6-phosphate dehydrogenase, encoded by ZWF1 [YNL241C].
- 6-O-phosphono-D-glucono-1,5-lactone + H2O → 6-phospho-D-gluconate + H+ in the cytoplasm. 6-phosphogluconolactonase, encoded by SOL4 [YGR248W] or SOL3 [YHR163W].
- 6-phospho-D-gluconate + NADP(+) → carbon dioxide + D-ribulose 5-phosphate + NADPH in the cytoplasm. phosphogluconate dehydrogenase, encoded by GND2 [YGR256W] or GND1 [YHR183W].
- D-ribulose 5-phosphate ⇌ D-xylulose 5-phosphate in the cytoplasm. ribulose 5-phosphate 3-epimerase, encoded by RPE1 [YJL121C].
- 6-phospho-D-gluconate + H2O → phosphate + D-gluconate in the cytoplasm. 6-phosphogluconate phosphatase, no gene assigned. metabolites observed in metabolomics data (PR #156) | model.S(610,3928) curated (PR #222)